A KEGG organism pathway
Organism: Gordonia sp. YC-JH1 (Prokaryotes > Bacteria > Actinomycetota > Gordonia)
Genes are placed on KEGG's reference pathway by orthology. The organism may not use every step.

Reactions
- Propanoyl-CoA <=> Propenoyl-CoA. Propanoyl-CoA + Oxygen <=> Propenoyl-CoA + Hydrogen peroxide (R12356, EC 1.3.3.6). Catalysed by acyl-CoA oxidase: CXX93_13250.
- Propenoyl-CoA <=> 3-Hydroxypropionyl-CoA. 3-Hydroxypropionyl-CoA <=> Propenoyl-CoA + H2O (R03045, EC 4.2.1.17). Catalysed by enoyl-CoA hydratase: CXX93_08625, CXX93_18950; 3-hydroxyacyl-CoA dehydrogenase / enoyl-CoA hydratase / 3-hydroxybutyryl-CoA epimerase: CXX93_04015.
- 3-Oxopropanoate => Acetyl-CoA. 3-Oxopropanoate + CoA + NAD+ <=> Acetyl-CoA + CO2 + NADH + H+ (R00705, EC 1.2.1.18, 1.2.1.27). Catalysed by malonate-semialdehyde dehydrogenase (acetylating) / methylmalonate-semialdehyde dehydrogenase: mmsA (CXX93_02900), mmsA (CXX93_08320).
- 3-Oxopropanoate => Acetyl-CoA. 3-Oxopropanoate + CoA + NADP+ <=> Acetyl-CoA + CO2 + NADPH + H+ (R00706, EC 1.2.1.18). Catalysed by malonate-semialdehyde dehydrogenase (acetylating) / methylmalonate-semialdehyde dehydrogenase: mmsA.
- beta-Alanine => Pantothenate. ATP + (R)-Pantoate + beta-Alanine <=> AMP + Diphosphate + Pantothenate (R02473, EC 6.3.2.1). Catalysed by pantoate--beta-alanine ligase: CXX93_05835.
- L-Aspartate => beta-Alanine. L-Aspartate <=> beta-Alanine + CO2 (R00489, EC 4.1.1.11, 4.1.1.15). Catalysed by aspartate 1-decarboxylase: CXX93_05840; glutamate decarboxylase: CXX93_05035.
- 3-Aminopropanal => beta-Alanine. 3-Aminopropanal + NAD+ + H2O <=> beta-Alanine + NADH + H+ (R00904, EC 1.2.1.3). Catalysed by aldehyde dehydrogenase (NAD+): CXX93_00355, CXX93_01615, CXX93_18570.
- 4-Aminobutyraldehyde => 4-Aminobutanoate. 4-Aminobutyraldehyde + NAD+ + H2O <=> 4-Aminobutanoate + NADH + H+ (R02549, EC 1.2.1.3). Catalysed by aldehyde dehydrogenase (NAD+): CXX93_00355, CXX93_01615, CXX93_18570.

Compounds on the reference map, across all species
Acetyl-CoA; L-Aspartate; Malonyl-CoA; beta-Alanine; Propanoyl-CoA; Uracil; L-Histidine; 3-Oxopropanoate; Spermidine; 4-Aminobutanoate; Malonate; Carnosine; 5,6-Dihydrouracil; 4-Aminobutyraldehyde; Spermine; Propynoate; Pantothenate; Propenoyl-CoA; 1,3-Diaminopropane; 3-Hydroxypropanoate; N-Acetyl-beta-alanine; beta-Alanyl-N(pi)-methyl-L-histidine; beta-Alanyl-CoA; 3-Ureidopropionate; D-4'-Phosphopantothenate; Quinolinate; beta-Alanyl-L-arginine; beta-Alanyl-L-lysine; 3-Aminopropanal; 3-Hydroxypropionyl-CoA; beta-Nitropropanoate; 3-Aminopropiononitrile

Name of this pathway: beta-Alanine metabolism - Gordonia sp. YC-JH1
KEGG pathway goc00410
Class: Metabolism > Metabolism of other amino acids

Related pathways
- Fatty acid biosynthesis; Pyrimidine metabolism; Alanine, aspartate and glutamate metabolism; Arginine and proline metabolism; Cyanoamino acid metabolism; Propanoate metabolism; Pantothenate and CoA biosynthesis
